1310.8 (emmamglass/PATHGENN): Ubiquinone and other terpenoid-quinone biosynthesis
Organism: Streptococcus sobrinus
14 reactions and 12 genes.
The model file names no subsystems; reactions are grouped by the subsystem or pathway that their identifiers have in BiGG, VMH, KEGG or MetaCyc, so a group may be only a fragment of its pathway.
The model names genes by KEGG entries, such as blau:DQQ01_10870. These are probably homologs, not this organism's own genes.

1. R05614, EC 2.1.1.64
   2-Octaprenyl-3-methyl-5-hydroxy-6-methoxy-1,4-benzoquinone + S-Adenosyl-L-methionine ⇌ Ubiquinone-8 + S-Adenosyl-homocysteine + 3 H+  (cytosol)
   Genes: blau:DQQ01_10870

2. S-Adenosyl-L-Methionine:3-(All-Trans-Octaprenyl)Benzene-1,2-Diol 2-O-Methyltransferase, EC 2.1.1.222
   2-Octaprenyl-6-hydroxyphenol + S-Adenosyl-L-methionine ⇌ 2-Octaprenyl-6-methoxyphenol + S-Adenosyl-homocysteine + H+  (cytosol)
   Genes: blau:DQQ01_10870

3. S-Adenosyl-L-Methionine:3-Polyprenylcatechol 1-O-Methyltransferase;, EC 2.1.1.-, 2.1.1.222
   3-Polyprenylcatechol + S-Adenosyl-L-methionine ⇌ 2-Polyprenyl-6-methoxyphenol + S-Adenosyl-homocysteine + H+  (cytosol)
   Genes: blau:DQQ01_10870

4. R08781, EC 2.1.1.114, 2.1.1.64
   2-Polyprenyl-3-methyl-5-hydroxy-6-methoxy-1,4-benzoquinone + S-Adenosyl-L-methionine ⇌ Q + S-Adenosyl-homocysteine  (cytosol)
   Genes: blau:DQQ01_10870

5. R08774, EC 2.1.1.201
   2-Polyprenyl-6-methoxy-1,4-benzoquinone + S-Adenosyl-L-methionine ⇌ 2-Polyprenyl-3-methyl-6-methoxy-1,4-benzoquinone + S-Adenosyl-homocysteine + H+  (cytosol)
   Genes: puf:UFO1_4736

6. S-Adenosyl-L-Methione:Demethylmenaquinone Methyltransferase, EC 2.1.1.163
   2dmmq7 + S-Adenosyl-L-methionine ⇌ S-Adenosyl-homocysteine + H+ + mql7  (cytosol)
   Genes: puf:UFO1_4736

7. S-adenosyl-L-methione:demethylmenaquinol methyltransferase, EC 2.1.1.163
   Demethylmenaquinol + S-Adenosyl-L-methionine ⇌ S-Adenosyl-homocysteine + H+ + Menaquinol  (cytosol)
   Genes: puf:UFO1_4736

8. Nadh:Menaquinone Oxidoreductase, EC 1.6.5.2
   mql7 + NADH + H+ ⇌ Menaquinol + NAD  (cytosol)
   Genes: asip:AQUSIP_00490 or ssob:DK181_02440 or ssob:DK181_09250 or lgl:AO203_08005 or ssob:DK181_07260

9. 4-Hydroxybenzoyl-CoA hydrolase, EC 3.1.2.23
   4-Hydroxybenzoyl-CoA + H2O → 4-Hydroxybenzoate + CoA + H+  (cytosol)
   Genes: pbm:CL52_13830

10. Tyrosine Transaminase, EC 2.6.1.1, 2.6.1.5, 2.6.1.57
   L-Tyrosine + 2-Oxoglutarate ⇌ p-hydroxyphenylpyruvate + L-Glutamate  (cytosol)
   Genes: mdv:C5Q96_00430 or ssob:DK181_04425

11. rxn03397_c, EC 2.1.1.201
   2-Octaprenyl-6-methoxy-1,4-benzoquinone + S-Adenosyl-L-methionine → 2-Octaprenyl-3-methyl-6-methoxy-1,4-benzoquinone + S-Adenosyl-homocysteine + H+  (cytosol)
   Genes: puf:UFO1_4736

12. rxn04674, EC 2.1.1.163
   Demethylphylloquinone + S-Adenosyl-L-methionine → Vitamin K1 + S-Adenosyl-homocysteine + H+  (cytosol)
   Genes: puf:UFO1_4736

13. RXN-2562, EC 2.1.1.95
   delta-Tocopherol + S-Adenosyl-L-methionine → beta-Tocopherol + S-Adenosyl-homocysteine + H+  (cytosol)
   Genes: cmp:Cha6605_5217 or gmr:GmarT_17950

14. S-adenosyl-L-methionine:gamma-tocopherol 5-O-methyltransferase, EC 2.1.1.95
   gamma-Tocopherol + S-Adenosyl-L-methionine → Vitamin E + S-Adenosyl-homocysteine + H+  (cytosol)
   Genes: cmp:Cha6605_5217 or gmr:GmarT_17950

Genes: blau:DQQ01_10870, asip:AQUSIP_00490, ssob:DK181_02440, ssob:DK181_09250, lgl:AO203_08005, ssob:DK181_07260, pbm:CL52_13830, mdv:C5Q96_00430, ssob:DK181_04425, puf:UFO1_4736, cmp:Cha6605_5217, gmr:GmarT_17950